A KEGG organism pathway
Organism: Magnetospirillum sp. ME-1 (Prokaryotes > Bacteria > Alphaproteobacteria > Magnetospirillum)
Projected from a reference pathway through KEGG orthologs, so not all of it need apply to this organism.

Reactions:
* 1D-myo-Inositol 3-phosphate => myo-Inositol. 1D-myo-Inositol 3-phosphate + H2O <=> myo-Inositol + Orthophosphate (R01187, EC 3.1.3.25). Catalysed by myo-inositol-1(or 4)-monophosphatase: WV31_17320.
* Inositol 1-phosphate => myo-Inositol. Inositol 1-phosphate + H2O <=> myo-Inositol + Orthophosphate (R01185, EC 3.1.3.25). Catalysed by myo-inositol-1(or 4)-monophosphatase: WV31_17320.
* Glycerone phosphate => D-Glyceraldehyde 3-phosphate. D-Glyceraldehyde 3-phosphate <=> Glycerone phosphate (R01015, EC 5.3.1.1). Catalysed by triosephosphate isomerase (TIM): WV31_09095.
* myo-Inositol 4-phosphate => myo-Inositol. myo-Inositol 4-phosphate + H2O <=> myo-Inositol + Orthophosphate (R01186, EC 3.1.3.25). Catalysed by myo-inositol-1(or 4)-monophosphatase: WV31_17320.

Name of this pathway: Inositol phosphate metabolism - Magnetospirillum sp. ME-1
KEGG pathway magn00562
Class: Metabolism > Carbohydrate metabolism
